Cardiolipin Biosynthesis CL(22:6(4Z,7Z,10Z,13Z,16Z,19Z)/18:4(6Z,9Z,12Z,15Z)/20:3(11Z,14Z,17Z)/18:4(6Z,9Z,12Z,15Z)) (SMP0709449)

Organism: Rattus norvegicus
Category: Metabolite Pathway / Metabolic

Description
Cardiolipin (CL) is an important component of the inner mitochondrial membrane where it constitutes about 20% of the total lipid composition. It is essential for the optimal function of numerous enzymes that are involved in mitochondrial energy metabolism (Wikipedia). Cardiolipin biosynthesis occurs mainly in the mitochondria, but there also exists an alternative synthesis route for CDP-diacylglycerol that takes place in the endoplasmic reticulum. This second route may supplement this pathway. All membrane-localized enzymes are coloured dark green in the image. First, dihydroxyacetone phosphate (or glycerone phosphate) from glycolysis is used by the cytosolic enzyme glycerol-3-phosphate dehydrogenase [NAD(+)] to synthesize sn-glycerol 3-phosphate. Second, the mitochondrial outer membrane enzyme glycerol-3-phosphate acyltransferase esterifies an acyl-group to the sn-1 position of sn-glycerol 3-phosphate to form 1-acyl-sn-glycerol 3-phosphate (lysophosphatidic acid or LPA). Third, the enzyme 1-acyl-sn-glycerol-3-phosphate acyltransferase converts LPA into phosphatidic acid (PA or 1,2-diacyl-sn-glycerol 3-phosphate) by esterifying an acyl-group to the sn-2 position of the glycerol backbone. PA is then transferred to the inner mitochondrial membrane to continue cardiolipin synthesis. Fourth, magnesium-dependent phosphatidate cytidylyltransferase catalyzes the conversion of PA into CDP-diacylglycerol. Fifth, CDP-diacylglycerol--glycerol-3-phosphate 3-phosphatidyltransferase synthesizes phosphatidylglycerophosphate (PGP). Sixth, phosphatidylglycerophosphatase and protein-tyrosine phosphatase dephosphorylates PGP to form phosphatidylglycerol (PG). Last, cardiolipin synthase catalyzes the synthesis of cardiolipin by transferring a phosphatidyl group from a second CDP-diacylglycerol to PG. It requires a divalent metal cation cofactor.

References
PMID 15057822, PMID 22673903, PMID 15489334, PMID 15632090